Glycine, serine, alanine, and threonine metabolism in Bacteroides propionicifaciens DSM 19291 JCM 14649
Subsystem of EMBL GEMs Bacteroides propionicifaciens DSM 19291 JCM 14649, a genome-scale metabolic model of Bacteroides propionicifaciens DSM 19291 JCM 14649. It holds 3 reactions and 2 genes.
The model file names no subsystems; reactions are grouped by the subsystem or pathway that their identifiers have in BiGG, VMH, KEGG or MetaCyc, so a group may be only a fragment of its pathway.

reaction | equation | compartment | EC | gene rule | PMID
GLYATi: Glycine C acetyltransferase  irreversible | L-2-Amino-3-oxobutanoate + CoA => Acetyl-CoA + Glycine | cytosol | 2.3.1.37 | WP_018108447.1 | -
THRA2i: L-allo-Threonine Aldolase | L-Allo-threonine => Acetaldehyde + Glycine | cytosol | 4.1.2.5 | WP_018109029.1 | -
THRAi: Threonine aldolase | L-Threonine => Acetaldehyde + Glycine | cytosol | 4.1.2.5 | WP_018109029.1 | -

Genes: WP_018108447.1, WP_018109029.1